RNA polymerase - Psychrobacillus sp. L3
KEGG pathway psyl03020
Organism: Psychrobacillus sp. L3 (Prokaryotes > Bacteria > Bacilli > Psychrobacillus)
Genes are placed on KEGG's reference pathway by orthology. The organism may not use every step.
Only part of this genome's gene assignments is listed here.
Class: Genetic Information Processing > Transcription

Genes:
* rpoB (ACEPXD_19010): DNA-directed RNA polymerase subunit beta [K03043; EC 2.7.7.6]
* rpoC (ACEPXD_19005): DNA-directed RNA polymerase subunit beta' [K03046; EC 2.7.7.6]
